# Starch and sucrose metabolism - Serratia fonticola DSM 4576
KEGG pathway sfw00500
Organism: Serratia fonticola DSM 4576 (Prokaryotes > Bacteria > Enterobacteria > Serratia)
Projected from a reference pathway through KEGG orthologs, so not all of it need apply to this organism.
Class: Metabolism > Carbohydrate metabolism

Glycogen biosynthesis, glucose-1P => glycogen/starch (module M00854, complete in this genome):
1) D-Glucose 1-phosphate => UDP-glucose. UTP + D-Glucose 1-phosphate <=> Diphosphate + UDP-glucose (R00289, EC 2.7.7.9). Catalysed by UTP--glucose-1-phosphate uridylyltransferase: WN53_17185, WN53_17190.
2) UDP-glucose => Amylose. Reaction R00292. No gene is listed for this step.
3) From the substrate of step 1: D-Glucose 1-phosphate => ADP-glucose. ATP + D-Glucose 1-phosphate <=> Diphosphate + ADP-glucose (R00948, EC 2.7.7.27). Catalysed by glucose-1-phosphate adenylyltransferase: glgC (WN53_06375).
4) ADP-glucose => Amylose. ADP-glucose + Amylose <=> ADP + Amylose (R02421, EC 2.4.1.21). Catalysed by starch synthase: glgA (WN53_06370).
5) Amylose <=> Starch (R02110, EC 2.4.1.18). Catalysed by 1,4-alpha-glucan branching enzyme: WN53_06385.

Glycogen degradation, glycogen => glucose-6P (module M00855, complete in this genome):
1) Starch => D-Glucose 1-phosphate. Starch + Orthophosphate <=> Amylose + D-Glucose 1-phosphate (R02111, EC 2.4.1.1). Catalysed by glycogen phosphorylase: WN53_06330, WN53_06365; 4-alpha-glucanotransferase: malQ (WN53_06325); pullulanase: WN53_25290; glycogen debranching enzyme: WN53_06380.
2) D-Glucose 1-phosphate <=> D-Glucose 6-phosphate (R08639, EC 5.4.2.2). Catalysed by phosphoglucomutase: WN53_15650.

Further reactions:
- D-Glucose => D-Glucose 6-phosphate. ATP + D-Glucose <=> ADP + D-Glucose 6-phosphate (R00299, EC 2.7.1.2). Catalysed by glucokinase: glk (WN53_26370).
- D-Glucose 6-phosphate <=> D-Fructose 6-phosphate (R00771, EC 5.3.1.9). Catalysed by glucose-6-phosphate isomerase: pgi (WN53_05510); glucose-6-phosphate isomerase, archaeal: WN53_04245, WN53_04250.
- alpha,alpha'-Trehalose 6-phosphate => D-Glucose + D-Glucose 6-phosphate. H2O + alpha,alpha'-Trehalose 6-phosphate <=> D-Glucose + D-Glucose 6-phosphate (R00837, EC 3.2.1.122, 3.2.1.93). Catalysed by trehalose-6-phosphate hydrolase: WN53_24345, WN53_10820; maltose-6'-phosphate glucosidase: WN53_24770.
- alpha,alpha-Trehalose => alpha,alpha'-Trehalose 6-phosphate. alpha,alpha-Trehalose + Protein N(pi)-phospho-L-histidine <=> alpha,alpha'-Trehalose 6-phosphate + Protein histidine (R02780, EC 2.7.1.201). Catalysed by sugar PTS system EIIA component: WN53_26580; trehalose PTS system EIIBC or EIIBCA component: WN53_10825.
- Cellobiose => D-Glucose. Cellobiose + H2O <=> 2 D-Glucose (R00306, EC 3.2.1.21). Catalysed by beta-glucosidase: WN53_16280, WN53_21155, WN53_10815.
- Cellobiose => 6-Phospho-beta-D-glucosyl-(1,4)-D-glucose. Protein N(pi)-phospho-L-histidine + Cellobiose <=> Protein histidine + 6-Phospho-beta-D-glucosyl-(1,4)-D-glucose (R11172, EC 2.7.1.205). Catalysed by cellobiose PTS system EIIA component: WN53_06105, WN53_13300; cellobiose PTS system EIIB component: WN53_06095, WN53_13305; cellobiose PTS system EIIC component: WN53_06100, WN53_13320.
- 6-Phospho-beta-D-glucosyl-(1,4)-D-glucose => D-Glucose 6-phosphate + D-Glucose. 6-Phospho-beta-D-glucosyl-(1,4)-D-glucose + H2O <=> D-Glucose + D-Glucose 6-phosphate (R00839, EC 3.2.1.86). Catalysed by 6-phospho-beta-glucosidase: WN53_06110; 6-phospho-beta-glucosidase: WN53_08105, WN53_10705, WN53_21430, WN53_08970.
- Cellodextrin => Cellobiose + D-Glucose. Cellodextrin + (n-2) H2O <=> (n-2) D-Glucose + Cellobiose (R02887, EC 3.2.1.21). Catalysed by beta-glucosidase: WN53_16280, WN53_21155, WN53_10815.
- Starch <=> Dextrin + Maltose (R02112, EC 3.2.1.1). Catalysed by alpha-amylase: malS (WN53_08055), WN53_16395.
- Maltose => D-Glucose. Maltose + H2O <=> 2 D-Glucose (R00028, EC 3.2.1.20). Catalysed by alpha-glucosidase: WN53_00675, WN53_14100.
- Maltose => Maltose 6'-phosphate. Protein N(pi)-phospho-L-histidine + Maltose <=> Protein histidine + Maltose 6'-phosphate (R04111, EC 2.7.1.208). Catalysed by alpha-glucoside PTS system EIICB component: WN53_24765; sugar PTS system EIIA component: WN53_26580; maltose/glucose PTS system EIICB component: WN53_20455, WN53_06685.
- Maltose 6'-phosphate => D-Glucose + D-Glucose 6-phosphate. H2O + Maltose 6'-phosphate <=> D-Glucose + D-Glucose 6-phosphate (R00838, EC 3.2.1.122). Catalysed by maltose-6'-phosphate glucosidase: WN53_24770.
- Maltose => D-Glucose + Amylose. Amylose + n D-Glucose <=> n Maltose (R05196, EC 2.4.1.25). Catalysed by 4-alpha-glucanotransferase: malQ.
- Maltodextrin => Maltose. Maltodextrin + H2O <=> Maltose (R11262, EC 3.2.1.1). Catalysed by alpha-amylase: malS, WN53_16395.
- Sucrose => D-Glucose + D-Fructose. Sucrose + H2O <=> D-Fructose + D-Glucose (R00801, EC 3.2.1.20, 3.2.1.26). Catalysed by alpha-glucosidase: WN53_00675, WN53_14100; beta-fructofuranosidase: WN53_16720.
- D-Fructose => D-Fructose 6-phosphate. ATP + D-Fructose <=> ADP + D-Fructose 6-phosphate (R00760, EC 2.7.1.4). Catalysed by fructokinase: WN53_16730, WN53_14040.
- Sucrose 6-phosphate => D-Fructose + D-Glucose 6-phosphate. Sucrose 6-phosphate + H2O <=> D-Fructose + D-Glucose 6-phosphate (R03921, EC 3.2.1.26). Catalysed by beta-fructofuranosidase: WN53_16720.
- UDP-glucose => Cellulose. UDP-glucose + Cellulose <=> UDP + Cellulose (R02889, EC 2.4.1.12). Catalysed by cellulose synthase (UDP-forming): WN53_16650, bcsA (WN53_09135).
- beta-D-Glucoside => D-Glucose. beta-D-Glucoside + H2O <=> D-Glucose + ROH (R03527, EC 3.2.1.21). Catalysed by beta-glucosidase: WN53_16280, WN53_21155, WN53_10815.

Modules complete in this genome:
- Glycogen degradation, glycogen => glucose-6P (M00855)
- Glycogen biosynthesis, glucose-1P => glycogen/starch (M00854)
